One subsystem of L_lactis_3A (DriesClose/Validation-PaRMMoSaHN), a genome-scale metabolic model of an organism or community that the file does not name: 3 reactions and 2 genes.

- S-Adenosyl-L-methionine + Caffeoyl-CoA <=> H+ + S-Adenosyl-homocysteine + Feruloyl-CoA in the cytosol. S-Adenosyl-L-methionine:caffeoyl-CoA 3-O-methyltransferase (EC 2.1.1.104), encoded by EABAIN_09330.
- S-Adenosyl-L-methionine + 5-Hydroxyferuloyl-CoA <=> 2 H+ + S-Adenosyl-homocysteine + Sinapoyl-CoA in the cytosol. S-adenosyl-L-methionine:caffeoyl-CoA 3-O-methyltransferase (EC 2.1.1.104), encoded by EABAIN_09330.
- ATP + CoA + Ferulate => PPi + H+ + AMP + Feruloyl-CoA in the cytosol. Ferulate:CoA ligase (AMP-forming) (EC 6.2.1.34), encoded by EABAIN_03965.

Subsystem: coumarins biosynthesis (engineered)